Lactobacillus_coryniformis_subsp_coryniformis_CECT_5711 (opencobra/cobratoolbox): Vitamin B6 metabolism
Organism: Loigolactobacillus coryniformis
6 reactions and 6 genes.

- H2O + NAD+ + D-Erythrose 4-phosphate ⇌ 2 H+ + NADH + 4-Phospho-D-erythronate in the cytosol. Erythrose 4-phosphate dehydrogenase (EC 1.2.1.72), encoded by g.25201.CDS.2697.
- L-glutamate(1-) + 2-Oxo-3-hydroxy-4-phosphobutanoate ⇌ O-Phospho-4-hydroxy-L-threonine + 2-Oxoglutarate in the cytosol. O-Phospho-4-hydroxy-L-threonine:2-oxoglutarate aminotransferase (EC 2.6.1.52), encoded by g.25201.CDS.1407.
- H2O + O-Phospho-4-hydroxy-L-threonine → 4-Hydroxy-L-threonine + phosphate in the cytosol. 4-Hydroxy-L-threonine synthase (EC 4.2.3, 4.2.3.1), encoded by g.25201.CDS.533.
- ATP + Pyridoxamine → H+ + ADP + Pyridoxamine 5'-phosphate in the cytosol. pyridoxamine kinase (EC 2.7.1.35), encoded by g.25201.CDS.802 or (g.25201.CDS.1303 or g.25201.CDS.1609).
- ATP + Pyridoxal → H+ + ADP + Pyridoxal 5'-phosphate in the cytosol. pyridoxal kinase (EC 2.7.1.35), encoded by g.25201.CDS.802 or (g.25201.CDS.1303 or g.25201.CDS.1609).
- ATP + Pyridoxine → H+ + ADP + Pyridoxine 5'-phosphate in the cytosol. pyridoxine kinase (EC 2.7.1.35), encoded by g.25201.CDS.802 or (g.25201.CDS.1609 or g.25201.CDS.1303).